AGORA2 Porphyromonas gingivalis A7436: Thiamine metabolism
Organism: Porphyromonas gingivalis A7436
6 reactions and 8 genes.
Reactions are grouped by the subsystem they have in other AGORA2 strains.

1. 4-amino-5-hydroxymethyl-2-methylpyrimidine synthetase (AHMMPS)
   5-amino-1-(5-phospho-D-ribosyl)imidazole + H2O => 4-Amino-5-hydroxymethyl-2-methylpyrimidine + glycolaldehyde + 0.5 O2 + phosphate  (cytoplasm)
   Genes: Porphyromonas_gingivalis_A7436__.RAST.CDS.2155

2. 4-amino-2-methyl-5-phosphomethylpyrimidine synthetase (AMPMS2)
   5-amino-1-(5-phospho-D-ribosyl)imidazole + H2O + NAD+ => 4-Amino-2-methyl-5-phosphomethylpyrimidine + 2 Formate + 3 H+ + NADH  (cytoplasm)

3. thiazole phosphate synthesis (THZPSN)
   ATP + L-cysteine + 1-deoxy-D-xylulose 5-phosphate + L-tyrosine => 4-Hydroxy-benzyl alcohol + 4-Methyl-5-(2-phosphoethyl)-thiazole + L-alanine + AMP + CO2 + H2O + H+ + Diphosphate  (cytoplasm)
   Genes: (Porphyromonas_gingivalis_A7436__.RAST.CDS.1781 or Porphyromonas_gingivalis_A7436__.RAST.CDS.1322) and unknown gene and Porphyromonas_gingivalis_A7436__.RAST.CDS.2156 and unknown genes and Porphyromonas_gingivalis_A7436__.RAST.CDS.2153

4. thiamine-phosphate diphosphorylase (TMPPP), EC 2.5.1.3
   2-Methyl-4-amino-5-hydroxymethylpyrimidine diphosphate + 4-Methyl-5-(2-phosphoethyl)-thiazole + H+ => Diphosphate + Thiamin monophosphate  (cytoplasm)
   Genes: Porphyromonas_gingivalis_A7436__.RAST.CDS.2154

5. thiamine-phosphate kinase (TMPK), EC 2.7.4.16
   ATP + Thiamin monophosphate => ADP + Thiamine diphosphate  (cytoplasm)
   Genes: Porphyromonas_gingivalis_A7436__.RAST.CDS.1424

6. Thiamin Pyrophosphokinase (Ec 2.7.6.2) (TMDPK)
   ATP + Thiamin => AMP + H+ + Thiamine diphosphate  (cytoplasm)
   Genes: Porphyromonas_gingivalis_A7436__.RAST.CDS.1934

Genes: Porphyromonas_gingivalis_A7436__.RAST.CDS.2155, Porphyromonas_gingivalis_A7436__.RAST.CDS.1781, Porphyromonas_gingivalis_A7436__.RAST.CDS.1322, Porphyromonas_gingivalis_A7436__.RAST.CDS.2156, Porphyromonas_gingivalis_A7436__.RAST.CDS.2153, Porphyromonas_gingivalis_A7436__.RAST.CDS.1934, Porphyromonas_gingivalis_A7436__.RAST.CDS.1424, Porphyromonas_gingivalis_A7436__.RAST.CDS.2154